Folate metabolism in Escherichia coli P0302293 4
Subsystem of AGORA2 Escherichia coli P0302293 4, a genome-scale metabolic model of Escherichia coli P0302293 4, version 2.01. It holds 24 reactions and 19 genes.

reaction | equation | compartment | EC | gene rule | PMID
4-amino-4-deoxychorismate synthase | chorismate + L-glutamine → 4-amino-4-deoxychorismate + L-glutamate | cytosol | 2.6.1.85 | 1116075.3.2217_22.peg or 1116075.3.4074_21.peg | -
4-aminobenzoate synthase | 4-amino-4-deoxychorismate → 4-Aminobenzoate + H+ + Pyruvate | cytosol | 4.1.3.38 | 1116075.3.1386.peg | -
dihydropteroate synthase | 2-Amino-4-hydroxy-6-hydroxymethyl-7,8-dihydropteridine + 4-Aminobenzoate → Dihydropteroate + H2O | cytosol | 2.5.1.15 | ECP03022934_RS20025 | -
dihydrofolate synthase | ATP + Dihydropteroate + L-glutamate → ADP + 7,8-Dihydrofolate + H+ + phosphate | cytosol | 6.3.2.12 | 1116075.3.2784_11_19.peg | -
dihydrofolate reductase | 7,8-Dihydrofolate + NADP+ ⇌ Folate + NADPH | cytosol | 1.5.1.3 | ECP03022934_RS09755 or ECP03022934_RS01640 | -
Dihydrofolate Reductase | 7,8-Dihydrofolate + H+ + NADPH ⇌ NADP+ + 5,6,7,8-Tetrahydrofolate | cytosol | 1.5.1.3 | 1116075.3.311_12.peg | -
TetrahydrofolateL-glutamate gamma-ligase (ADP-forming) | ATP + L-glutamate + 5,6,7,8-Tetrahydrofolate → ADP + H+ + phosphate + Tetrahydrofolyl-[Glu](2) | cytosol | 6.3.2.17 | 1116075.3.2784_11_19.peg | -
dihydropteroate synthase | 2-Amino-4-hydroxy-6-hydroxymethyl-7,8-dihydropteridine diphosphate + 4-Aminobenzoate → Dihydropteroate + Diphosphate | cytosol | 2.5.1.15 | 1116075.3.3961.peg | -
Folylpolyglutamate Synthetase (10Fthf) | 10-Formyltetrahydrofolate + ATP + 4 L-glutamate → 10-formyltetrahydrofolate-[Glu](5) + ADP + 3 H2O + H+ + phosphate | cytosol | 6.3.2.17 | ECP03022934_RS14110 and ECP03022934_RS14110 | -
alkaline phosphatase (Dihydroneopterin) | 7,8-dihydroneopterin 3-triphosphate(4-) + 3 H2O → Dihydroneopterin + 2 H+ + 3 phosphate | cytosol | 3.1.3.1 | ECP03022934_RS03575 | -
dihydroneopterin aldolase | Dihydroneopterin → 2-Amino-4-hydroxy-6-hydroxymethyl-7,8-dihydropteridine + glycolaldehyde | cytosol | 4.1.2.25 | 1116075.3.3833_7.peg | -
2-amino-4-hydroxy-6-hydroxymethyldihydropteridine diphosphokinase | 2-Amino-4-hydroxy-6-hydroxymethyl-7,8-dihydropteridine + ATP → 2-Amino-4-hydroxy-6-hydroxymethyl-7,8-dihydropteridine diphosphate + AMP + H+ | cytosol | 2.7.6.3 | 1116075.3.410.peg | -
Meso-diaminopimelate D-dehydrogenase | meso-2,6-Diaminoheptanedioate + H2O + NADP+ ⇌ H+ + L-2-Amino-6-oxopimelate + NADPH + Ammonium | cytosol | 1.4.1.16 | 1116075.3.3442.peg | -
Dihydroneopterin triphosphate pyrophosphatase | 7,8-dihydroneopterin 3-triphosphate(4-) + H2O → Dihydroneopterin monophosphate + H+ + Diphosphate | cytosol | 3.6.1.- | - | -
Dihydroneopterin monophosphate dephosphorylase | Dihydroneopterin monophosphate + H2O → Dihydroneopterin + phosphate | cytosol | 3.6.1.- | - | -
5-Formethyltetrahydrofolate Cyclo-Ligase | 5-formyltetrahydrofolate(2-) + ATP → ADP + 5,10-Methenyltetrahydrofolate + phosphate | cytosol | 6.3.3.2 | ECP03022934_RS17865 | -
Methenyltetrahydrofolate Cyclohydrolase | H2O + 5,10-Methenyltetrahydrofolate ⇌ 10-Formyltetrahydrofolate + H+ | cytosol | 3.5.4.9 | ECP03022934_RS04295 and ECP03022934_RS04295 | -
formyltetrahydrofolate deformylase | 10-Formyltetrahydrofolate + H2O → Formate + H+ + 5,6,7,8-Tetrahydrofolate | cytosol | 3.5.1.10 | ECP03022934_RS08185 | -
Methylenetetrahydrofolate Dehydrogenase (NADP) | 5,10-Methylenetetrahydrofolate + NADP+ ⇌ 5,10-Methenyltetrahydrofolate + NADPH | cytosol | 1.5.1.5 | ECP03022934_RS04295 and ECP03022934_RS04295 | -
methylenetetrahydrofolate reductase NADPH2 | 5-Methyltetrahydrofolate + NADP+ ⇌ 2 H+ + 5,10-Methylenetetrahydrofolate + NADPH | cytosol | 1.5.1.20 | ECP03022934_RS23945 | -
GTP 7, 8-8, 9-Dihydrolase | GTP + H2O → Formamidopyrimidine nucleoside triphosphate | cytosol | 3.5.4.16 | ECP03022934_RS13325 | -
Formamidopyrimidine Nucleoside Triphosphate 7, 8-8, 9-Dihydrolase | Formamidopyrimidine nucleoside triphosphate + H2O → 2,5-Diaminopyrimidine nucleoside triphosphate + Formate + H+ | cytosol | 3.5.4.16 | ECP03022934_RS13325 | -
GTP 7, 8-8, 9-Dihydrolase | 2,5-Diaminopyrimidine nucleoside triphosphate → 2,5-Diamino-6-(5-triphosphoryl-3,4-trihydroxy-2-oxopentyl)- amino-4-oxopyrimidine | cytosol | 3.5.4.16 | ECP03022934_RS13325 | -
2-Amino-4-Hydroxy-6- (Erythro-1, 2, 3-Trihydroxypropyl) Dihydropteridine Triphosphate 7, 8-8, 9-Dihydrolase | 7,8-dihydroneopterin 3-triphosphate(4-) + H2O → 2,5-Diamino-6-(5-triphosphoryl-3,4-trihydroxy-2-oxopentyl)- amino-4-oxopyrimidine | cytosol | 3.5.4.16 | ECP03022934_RS13325 | -